SRR9222313.asm1 (Gibbons-Lab/2021_microbiome_course_data): Transport, extracellular
Organism: an organism or community that the file does not name
45 reactions and 36 genes.
The model file names no subsystems; reactions are grouped by the subsystem or pathway that their identifiers have in BiGG, VMH, KEGG or MetaCyc, so a group may be only a fragment of its pathway.

reaction | equation | compartment | EC | gene rule | PMID
12PPDRte: Assumed Passive Diffusion into Extracellular Space | (R)-Propane-1,2-diol [cytosol] <-> (R)-Propane-1,2-diol [extracellular space] | several | - | - | -
ABTt: L arabinitol transport via passive diffusion | L Arabinitol [extracellular space] <-> L Arabinitol [cytosol] | several | - | - | -
ABUTt2r: 4 aminobutyrate reversible transport in via proton symport | 4-Aminobutanoate [extracellular space] + H+ [extracellular space] -> 4-Aminobutanoate [cytosol] + H+ [cytosol] | several | - | k141_13_136 | -
ACALDt: Acetaldehyde reversible transport | Acetaldehyde [extracellular space] <-> Acetaldehyde [cytosol] | several | - | none (spontaneous) | -
ACMANApts: N-acetyl-D-mannosamine transport via PTS | N-Acetyl-D-mannosamine [extracellular space] + Phosphoenolpyruvate [cytosol] -> N-Acetyl-D-mannosamine 6-phosphate [cytosol] + Pyruvate [cytosol] | several | - | k141_40_40 or (k141_30_73 and k141_30_74) | -
ALAt2r: L alanine reversible transport via proton symport | L-Alanine [extracellular space] + H+ [extracellular space] -> L-Alanine [cytosol] + H+ [cytosol] | several | - | k141_13_207 or k141_25_190 | -
ALAt4: Alanine-Sodium symporter | L-Alanine [extracellular space] + Sodium [extracellular space] -> L-Alanine [cytosol] + Sodium [cytosol] | several | - | k141_13_207 or k141_18_72 or k141_25_190 | -
ARGt2r: L arganine reversible transport via proton symport | L-Arginine [extracellular space] + H+ [extracellular space] -> L-Arginine [cytosol] + H+ [cytosol] | several | - | k141_13_136 or k141_18_72 | -
ARGt5r: ARGtiDF | L-Arginine [extracellular space] <-> L-Arginine [cytosol] | several | - | k141_18_72 | -
BTNt2i: Biotin uptake | Biotin [extracellular space] + H+ [extracellular space] -> Biotin [cytosol] + H+ [cytosol] | several | - | k141_30_13 | -
BZt: Benzoate transport (diffusion) | Benzoate [extracellular space] <-> Benzoate [cytosol] | several | - | none (spontaneous) | -
CAATPS | ATP [cytosol] + 2 Calcium [cytosol] + H2O [cytosol] -> ADP [cytosol] + 2 Calcium [extracellular space] + H+ [extracellular space] + Phosphate [cytosol] | several | - | k141_17_94 or k141_25_50 | -
CHLt2: Choline transport via proton symport | Choline [extracellular space] + H+ [extracellular space] -> Choline [cytosol] + H+ [cytosol] | several | - | k141_13_180 or k141_24_1 | -
CO2t: CO2 transporter via diffusion | CO2 [extracellular space] <-> CO2 [cytosol] | several | - | none (spontaneous) | -
DRIBabc: Deoxyribose transport via ABC system | ATP [cytosol] + Deoxyribose [extracellular space] + H2O [cytosol] -> ADP [cytosol] + Deoxyribose [cytosol] + H+ [cytosol] + Phosphate [cytosol] | several | - | k141_25_76 and k141_40_197 | -
ETHAt: Ethanolamine transport via diffusion  extracellular | Ethanolamine [extracellular space] <-> Ethanolamine [cytosol] | several | - | - | -
FE2t: Iron  II  transport | Fe2+ [extracellular space] -> Fe2+ [cytosol] | several | - | k141_13_112 or k141_13_113 or k141_16_12 or k141_17_270 | -
FORt: Formate transport via diffusion | Formate [cytosol] -> Formate [extracellular space] | several | - | k141_41_27 | -
FRUpts2: Fructose transport via PEP:Pyr PTS (f6p generating) | D-Fructose [extracellular space] + Phosphoenolpyruvate [cytosol] -> D-Fructose 6-phosphate [cytosol] + Pyruvate [cytosol] | several | - | k141_18_8 or k141_40_163 or k141_5_26 or (k141_40_163 and k141_40_165) or (k141_40_163 and k141_40_168) or (k141_40_164 and k141_40_167) | -
FUMt2_2: Fumarate transport via proton symport (2 H) | Fumarate [extracellular space] + 2 H+ [extracellular space] -> Fumarate [cytosol] + 2 H+ [cytosol] | several | - | k141_40_145 | -
GLYALDt: Glyceraldehyde facilitated diffusion | D-Glyceraldehyde [extracellular space] <-> D-Glyceraldehyde [cytosol] | several | - | k141_17_179 | -
GLYCt: Glycerol transport via channel | Glycerol [cytosol] <-> Glycerol [extracellular space] | several | - | k141_17_179 | -
GLYt2r: Glycine reversible transport via proton symport | Glycine [extracellular space] + H+ [extracellular space] -> Glycine [cytosol] + H+ [cytosol] | several | - | k141_13_207 or k141_25_190 | -
GLYt4: Glycine transport via sodium symport | Glycine [extracellular space] + Sodium [extracellular space] -> Glycine [cytosol] + Sodium [cytosol] | several | - | k141_25_190 | -
GUAt2r: Guanine reversible transport via proton symport | Guanine [extracellular space] + H+ [extracellular space] -> Guanine [cytosol] + H+ [cytosol] | several | - | k141_40_172 | -
H2Ot: H2O transport via diffusion | H2O [extracellular space] <-> H2O [cytosol] | several | - | k141_17_179 (can also be spontaneous) | -
HMR_9638: HMR 9638 | 4-Aminobutanal [cytosol] <-> 4-Aminobutanal [extracellular space] | several | - | - | -
HXANt2r: Hypoxanthine reversible transport via proton symport | H+ [extracellular space] + Hypoxanthine [extracellular space] -> H+ [cytosol] + Hypoxanthine [cytosol] | several | - | k141_40_172 | -
Kt2r: Potassium reversible transport  via proton symport | H+ [extracellular space] + Potassium [extracellular space] -> H+ [cytosol] + Potassium [cytosol] | several | - | k141_40_151 | -
LYSt2r: L lysine reversible transport via proton symport | H+ [extracellular space] + L-Lysine [extracellular space] -> H+ [cytosol] + L-Lysine [cytosol] | several | - | k141_13_136 | -
LYSt5r: LYStiDF | L-Lysine [extracellular space] <-> L-Lysine [cytosol] | several | - | k141_13_136 or k141_18_72 | -
MALTTTRabc: Maltotetraose transport via ABC system | ATP [cytosol] + H2O [cytosol] + Maltotetraose [extracellular space] -> ADP [cytosol] + H+ [cytosol] + Maltotetraose [cytosol] + Phosphate [cytosol] | several | 3.6.3 | k141_25_219 | -
MALt2_2: Malate transport via proton symport (2 H) | 2 H+ [extracellular space] + L-Malate [extracellular space] -> 2 H+ [cytosol] + L-Malate [cytosol] | several | - | k141_40_145 | -
NAt3_1: Sodium proton antiporter  HNA is 11 | H+ [extracellular space] + Sodium [cytosol] -> H+ [cytosol] + Sodium [extracellular space] | several | - | k141_17_158 | -
NCAMUP: Nicotinamide acid uptake | Nicotinamide [extracellular space] <-> Nicotinamide [cytosol] | several | - | - | -
NH4t: Ammonia reversible transport | Ammonium [extracellular space] <-> Ammonium [cytosol] | several | - | k141_13_220 or k141_17_179 | -
OCDCEAt: Octadecenoate  n C181  transport in via uniport | Octadecenoate (n-C18:1) [extracellular space] <-> Octadecenoate (n-C18:1) [cytosol] | several | - | - | -
ORNt: Ornithine transport via diffusion | Ornithine [extracellular space] <-> Ornithine [cytosol] | several | - | k141_18_72 | -
ORNt2r: Orntithine reversible transport in via proton symport | H+ [extracellular space] + Ornithine [extracellular space] -> H+ [cytosol] + Ornithine [cytosol] | several | - | k141_13_136 | -
PHEMEt: Heme transport | Protoheme [extracellular space] <-> Protoheme [cytosol] | several | - | - | -
PROt2r: L proline reversible transport via proton symport | H+ [extracellular space] + L-Proline [extracellular space] -> H+ [cytosol] + L-Proline [cytosol] | several | - | k141_13_207 | -
SPMDt3i: Spermidine transport in via proton antiport | H+ [extracellular space] + Spermidine [cytosol] -> H+ [cytosol] + Spermidine [extracellular space] | several | - | - | -
URAt: Uracil transport via facilated diffusion | Uracil [extracellular space] <-> Uracil [cytosol] | several | - | k141_13_191 | -
UREAt: Urea transport via facilitate diffusion | Urea [extracellular space] <-> Urea [cytosol] | several | - | k141_17_179 or k141_40_129 | -
XYLt: D xylose reversible transport | D-Xylose [extracellular space] <-> D-Xylose [cytosol] | several | - | k141_18_104 or k141_40_167 | -